A KEGG organism pathway
Organism: Paenibacillus polymyxa Sb3-1 (Prokaryotes > Bacteria > Bacilli > Paenibacillus)
The steps and any description are KEGG's general ones. This genome's genes are matched to them by orthology.

Interactions and regulation (reference wiring, genes placed by orthology):
Key: -> activation, -| inhibition, => induced expression, =| repressed expression, --- binding, -+- dissociation, ..> indirect effect, -/- lost interaction, ... state change.
RE92_18370 [ptsI]/RE92_21075 [ptsI] -> RE92_18365 [ptsH]/RE92_21150 [ptsH] (phosphorylation)
RE92_18365 [ptsH]/RE92_21150 [ptsH] -> RE92_11145 [crr]; RE92_17675 [nagE]; RE92_06345 [scrA]/RE92_08070 [scrA]/RE92_10245 [scrA]; RE92_03690 [bglF] group (RE92_03690 [bglF], RE92_05200 [bglF], RE92_05210 [bglF], RE92_16465 [bglF], RE92_17155 [bglF], RE92_17630 [bglF], RE92_19260 [bglF]); the complex of RE92_08555 [treB] + RE92_11145 [crr]; the complex of RE92_12700 [celB]/RE92_16415 [celB]/RE92_17120 [celB] + RE92_12690 [celA]/RE92_16420 [celA]/RE92_17110 [celA] + RE92_12695 [celC]/RE92_16425 [celC]/RE92_17125 [celC]; RE92_18405 [cmtB]/RE92_18395 [mtlA]; the complex of RE92_09480 [manZ] + RE92_09485 [manY] + RE92_09495 [manXa]/RE92_09490 [manX]; RE92_18750 [ulaA]; RE92_18360 [ptsG]/RE92_21070 [ptsG]; RE92_12245 [manP] (phosphorylation)
RE92_11145 [crr] is linked to D-Glucose 6-phosphate (relation type not given)
The complex of RE92_09480 [manZ] + RE92_09485 [manY] + RE92_09495 [manXa]/RE92_09490 [manX] is linked to D-Mannose 6-phosphate (relation type not given)
RE92_18360 [ptsG]/RE92_21070 [ptsG] is linked to D-Glucose 6-phosphate (relation type not given)
RE92_17675 [nagE] is linked to N-Acetyl-D-glucosamine 6-phosphate (relation type not given)
RE92_11145 [crr] is linked to Maltose 6'-phosphate/D-Glucose 6-phosphate (relation type not given)
RE92_03690 [bglF] group is linked to Arbutin 6-phosphate/Salicin 6-phosphate (relation type not given)
RE92_06345 [scrA]/RE92_08070 [scrA]/RE92_10245 [scrA] is linked to Sucrose 6-phosphate (relation type not given)
RE92_11145 [crr] is linked to Arbutin 6-phosphate/Salicin 6-phosphate/6-Phospho-beta-D-glucosyl-(1,4)-D-glucose (relation type not given)
RE92_11145 [crr] is linked to N-Acetylmuramic acid 6-phosphate (relation type not given)
The complex of RE92_08555 [treB] + RE92_11145 [crr] is linked to alpha,alpha'-Trehalose 6-phosphate (relation type not given)
RE92_12245 [manP] -> D-Mannose 6-phosphate (phosphorylation)
RE92_18405 [cmtB]/RE92_18395 [mtlA] is linked to D-Mannitol 1-phosphate (relation type not given)
RE92_18750 [ulaA] is linked to L-Ascorbate 6-phosphate (relation type not given)
The complex of RE92_12700 [celB]/RE92_16415 [celB]/RE92_17120 [celB] + RE92_12690 [celA]/RE92_16420 [celA]/RE92_17110 [celA] + RE92_12695 [celC]/RE92_16425 [celC]/RE92_17125 [celC] is linked to N,N'-Diacetylchitobiose 6'-phosphate/6-Phospho-beta-D-glucosyl-(1,4)-D-glucose (relation type not given)
RE92_18365 [ptsH]/RE92_21150 [ptsH] -> RE92_03715 [fruA] (phosphorylation)
D-Glucose is linked to RE92_11145 [crr] (relation type not given)
D-Mannose is linked to the complex of RE92_09480 [manZ] + RE92_09485 [manY] + RE92_09495 [manXa]/RE92_09490 [manX] (relation type not given)
RE92_03720 [fruK] is linked to beta-D-Fructose 1,6-bisphosphate (relation type not given)
N-Acetyl-D-glucosamine is linked to RE92_17675 [nagE] (relation type not given)
Maltose/D-Glucose is linked to RE92_11145 [crr] (relation type not given)
D-Glucose/D-Glucoside is linked to RE92_18360 [ptsG]/RE92_21070 [ptsG] (relation type not given)
Sucrose is linked to RE92_06345 [scrA]/RE92_08070 [scrA]/RE92_10245 [scrA] (relation type not given)
Arbutin/Salicin is linked to RE92_03690 [bglF] group (relation type not given)
Arbutin/Salicin/Cellobiose is linked to RE92_11145 [crr] (relation type not given)
alpha,alpha-Trehalose is linked to the complex of RE92_08555 [treB] + RE92_11145 [crr] (relation type not given)
N-Acetylmuramate is linked to RE92_11145 [crr] (relation type not given)
Mannitol is linked to RE92_18405 [cmtB]/RE92_18395 [mtlA] (relation type not given)
D-Mannose -> RE92_12245 [manP] (phosphorylation)
Ascorbate is linked to RE92_18750 [ulaA] (relation type not given)
Cellobiose/Chitobiose is linked to the complex of RE92_12700 [celB]/RE92_16415 [celB]/RE92_17120 [celB] + RE92_12690 [celA]/RE92_16420 [celA]/RE92_17110 [celA] + RE92_12695 [celC]/RE92_16425 [celC]/RE92_17125 [celC] (relation type not given)

Genes:
RE92_18370: phosphoenolpyruvate-protein phosphotransferase [K08483; EC 2.7.3.9]
RE92_21075: phosphoenolpyruvate-protein phosphotransferase [K08483; EC 2.7.3.9]
RE92_18365: PTS maltose transporter subunit IIBC [K02784]
RE92_21150: PTS sugar transporter [K02784]
RE92_18360: PTS system glucose-specific transporter subunit IICBA [K20118; EC 2.7.1.199]
RE92_21070: PTS glucose transporter subunit IIA [K20118; EC 2.7.1.199]
RE92_11145: PTS glucose transporter subunit IIA [K02777; EC 2.7.1.-]
RE92_17675: PTS sugar transporter [K02804; EC 2.7.1.193]
RE92_10375: PTS system transporter subunit IICB [K20108; EC 2.7.1.208]
RE92_06345: PTS sugar transporter subunit IIA [K02810; EC 2.7.1.211]
RE92_08070: PTS sugar transporter [K02810; EC 2.7.1.211]
RE92_10245: PTS sugar transporter subunit IIA [K02810; EC 2.7.1.211]
RE92_03690: PTS beta-glucoside transporter subunit IIABC [K02757; EC 2.7.1.-]
RE92_05200: PTS beta-glucoside transporter subunit IIA [K02757; EC 2.7.1.-]
RE92_05210: PTS glucose transporter subunit IIABC [K02757; EC 2.7.1.-]
RE92_16465: PTS beta-glucoside transporter subunit IIABC [K02757; EC 2.7.1.-]
RE92_17155: PTS beta-glucoside transporter subunit IIABC [K02757; EC 2.7.1.-]
RE92_17630: PTS beta-glucoside transporter subunit IIABC [K02757; EC 2.7.1.-]
RE92_19260: PTS beta-glucoside transporter subunit IIABC [K02757; EC 2.7.1.-]
RE92_08555: PTS beta-glucoside transporter subunit IIABC [K02819; EC 2.7.1.201]
RE92_12245: PTS mannose transporter subunit IIABC [K25814; EC 2.7.1.191]
RE92_18405: PTS mannitol transporter subunit IIA [K02798; EC 2.7.1.197]
RE92_18395: PTS system mannitol-specific transporter subunit IIBC [K02800; EC 2.7.1.197]
RE92_12695: PTS dihydroxyacetone transporter [K02759; EC 2.7.1.196, 2.7.1.205]
RE92_16425: PTS mannose transporter subunit IIA [K02759; EC 2.7.1.196, 2.7.1.205]
RE92_17125: PTS mannitol transporter subunit IIA [K02759; EC 2.7.1.196, 2.7.1.205]
RE92_12690: PTS mannose transporter subunit IIB [K02760; EC 2.7.1.196, 2.7.1.205]
RE92_16420: PTS cellobiose transporter subunit IIB [K02760; EC 2.7.1.196, 2.7.1.205]
RE92_17110: PTS cellobiose transporter subunit IIB [K02760; EC 2.7.1.196, 2.7.1.205]
RE92_12700: oligo-beta-mannoside permease IIC protein [K02761]
RE92_16415: PTS cellbiose transporter subunit IIC [K02761]
RE92_17120: PTS lactose transporter subunit IIC [K02761]
RE92_09495: PTS mannose transporter subunit IID [K02793; EC 2.7.1.191]
RE92_09490: PTS friuctose transporter subunit IIB [K02794; EC 2.7.1.191]
RE92_09485: PTS mannose transporter subunit IIC [K02795]
RE92_09480: PTS mannose transporter subunit IID [K02796]
RE92_18750: membrane protein [K03475]
RE92_03715: PTS fructose transporter subunit IIC [K02770; EC 2.7.1.202]
RE92_03720: phosphofructokinase [K00882; EC 2.7.1.56]

The pathway described above: Phosphotransferase system (PTS) - Paenibacillus polymyxa Sb3-1
KEGG pathway ppoy02060
Class: Environmental Information Processing > Membrane transport
